Galactose metabolism in Haemophilus sputorum CCUG 13788
Subsystem of AGORA2 Haemophilus sputorum CCUG 13788, a genome-scale metabolic model of Haemophilus sputorum CCUG 13788, version 2.01. It holds 6 reactions and 6 genes.
Reactions are grouped by the subsystem they have in other AGORA2 strains.

- 2-Dehydro-3-deoxy-D-galactonate 6-phosphate <-> Glyceraldehyde 3-phosphate + Pyruvate in the cytoplasm. 2-dehydro-3-deoxy-6-phosphogalactonate aldolase (EC 4.1.2.21), encoded by g.23371.CDS.1461.
- D-Glucose 1-phosphate + H+ + UTP <-> Diphosphate + UDPglucose in the cytoplasm. UTP-Glucose-1-Phosphate Uridylyltransferase (EC 2.7.7.9), encoded by g.23371.CDS.709.
- UDPglucose <-> UDP-D-galactose(2-) in the cytoplasm. UDPglucose 4-Epimerase (EC 5.1.3.2), encoded by g.23371.CDS.1840.
- D-galactopyranose 1-phosphate + H+ + UTP <-> Diphosphate + UDP-D-galactose(2-) in the cytoplasm. Galactose-1-Phosphate Uridylyltransferase (EC 2.7.7.10, 2.7.7.64), encoded by g.23371.CDS.847.
- H2O + Lactose -> D-Galactose + D-glucose in the cytoplasm. b-galactosidase (EC 3.2.1.23), encoded by g.23371.CDS.1917 or g.23371.CDS.1917.
- ATP + D-Galactose -> ADP + D-galactopyranose 1-phosphate + H+ in the cytoplasm. Galactokinase (EC 2.7.1.6), encoded by g.23371.CDS.689.

Genes: g.23371.CDS.1461, g.23371.CDS.689, g.23371.CDS.847, g.23371.CDS.709, g.23371.CDS.1917, g.23371.CDS.1840